One subsystem of AGORA2 Acinetobacter calcoaceticus ANC 3811, a genome-scale metabolic model of Acinetobacter calcoaceticus ANC 3811, version 2.01: 22 reactions and 13 genes.

1. oxidoreductase, EC 1.14.13.-
   2-Octaprenyl-3-methyl-6-methoxy-1,4-benzoquinone + NADPH + O2 => H2O + NADP+ + 2-Octaprenyl-3-methyl-5-hydroxy-6-methoxy-1,4-benzoquinone  (cytosol)
   Genes: 1217690.3.783_16.peg
   MetaNetX MNXR60025

2. 3-demethylubiquinone-9 3-o-methyltransferase, EC 2.1.1.64
   S-Adenosyl-L-methionine + 2-Octaprenyl-3-methyl-5-hydroxy-6-methoxy-1,4-benzoquinone <=> S-Adenosyl-L-homocysteine + Ubiquinone-8  (cytosol)
   Genes: 1217690.3.3010_11.peg or 1217690.3.3010_11.peg
   MetaNetX MNXR85363

3. S-adenosylmethione:2-demthylmenaquinone methyltransferase (menaquinone 8)
   2-Demethylmenaquinone 8 + S-Adenosyl-L-methionine <=> S-Adenosyl-L-homocysteine + H+ + Menaquinone 8  (cytosol)
   Genes: 1217690.3.2707.peg
   MetaNetX MNXR68360

4. Chorismate pyruvate lyase, EC 4.1.3.40
   chorismate => 4-hydroxybenzoate + Pyruvate  (cytosol)
   Genes: 1217690.3.530_1.peg
   MetaNetX MNXR1161

5. Hydroxybenzoate octaprenyltransferase, EC 2.5.1.39
   4-hydroxybenzoate + all-trans-Octaprenyl diphosphate => 3-Octaprenyl-4-hydroxybenzoate + Diphosphate  (cytosol)
   Genes: 1217690.3.531_4.peg
   MetaNetX MNXR55621

6. Octaprenyl-hydroxybenzoate decarboxylase, EC 4.1.1.-
   3-Octaprenyl-4-hydroxybenzoate + H+ => 2-Octaprenylphenol + CO2  (cytosol)
   Genes: 1217690.3.2704_7.peg
   MetaNetX MNXR3978

7. R04987, EC 1.14.13.-
   2-Octaprenylphenol + H+ + NADPH + O2 => 2-Octaprenyl-6-hydroxyphenol + H2O + NADP+  (cytosol)
   Genes: 1217690.3.2063.peg
   MetaNetX MNXR15867

8. 2-octaprenyl-6-hydroxyphenol methylase, EC 2.1.1.222, 2.1.1.64
   2-Octaprenyl-6-hydroxyphenol + S-Adenosyl-L-methionine => 2-Octaprenyl-6-methoxyphenol + S-Adenosyl-L-homocysteine + H+  (cytosol)
   Genes: 1217690.3.3010_11.peg or 1217690.3.3010_11.peg
   MetaNetX MNXR3953

9. 2-octaprenyl-6-methoxyphenol hydroxylase, EC 1.14.13.-
   2-Octaprenyl-6-methoxyphenol + O2 => 2-Octaprenyl-6-methoxy-1,4-benzoquinone + H2O  (cytosol)
   Genes: 1217690.3.2064.peg
   MetaNetX MNXR80794

10. 2-octaprenyl-6-methoxyphenol hydroxylase (anaerobic), EC 1.14.13.-
   2-Octaprenyl-6-methoxyphenol + 2 ATP + 3 H2O + NAD+ => 2-Octaprenyl-6-methoxy-1,4-benzoquinol + 2 ADP + 3 H+ + NADH + 2 phosphate  (cytosol)

11. 2-Octaprenyl-6-methoxy-benzoquinol methylase, EC 2.1.1.201
   2-Octaprenyl-6-methoxy-1,4-benzoquinol + S-Adenosyl-L-methionine => 2-Octaprenyl-3-methyl-6-methoxy- 1,4-benzoquinol + S-Adenosyl-L-homocysteine + H+  (cytosol)
   MetaNetX MNXR69584

12. 2-Octaprenyl-3-methyl-6-methoxy-1,4-benzoquinol hydroxylase (anaerobic), EC 1.14.13.-
   2-Octaprenyl-3-methyl-6-methoxy- 1,4-benzoquinol + 2 ATP + 3 H2O + NAD+ => 2-Octaprenyl-3-methyl-5-hydroxy-6-methoxy-1,4-benzoquinol + 2 ADP + 3 H+ + NADH + 2 phosphate  (cytosol)
   MetaNetX MNXR69587

13. 3-Dimethylubiquinonol 3-methyltransferase, EC 2.1.1.64
   2-Octaprenyl-3-methyl-5-hydroxy-6-methoxy-1,4-benzoquinol + S-Adenosyl-L-methionine => S-Adenosyl-L-homocysteine + H+ + Ubiquinol-8  (cytosol)
   MetaNetX MNXR1632

14. 2-Octaprenylphenol hydroxylase (anaerobic)
   2-Octaprenylphenol + 2 ATP + 3 H2O + NAD+ => 2-Octaprenyl-6-hydroxyphenol + 2 ADP + 3 H+ + NADH + 2 phosphate  (cytosol)
   MetaNetX MNXR3981

15. 2 succinyl 6 hydroxy 2 4 cyclohexadiene 1 carboxylate synthase, EC 4.2.99.20, 2.2.1.9
   2-Oxoglutarate + H+ + Isochorismate <=> 2-Succinyl-6-hydroxy-2,4-cyclohexadiene-1-carboxylate + CO2 + Pyruvate  (cytosol)
   MetaNetX MNXR27537

16. O-succinylbenzoate-CoA synthase, EC 4.2.1.-
   2-Succinyl-6-hydroxy-2,4-cyclohexadiene-1-carboxylate => H2O + o-Succinylbenzoate  (cytosol)
   MetaNetX MNXR4945

17. o-succinylbenzoate-CoA ligase, EC 6.2.1.26
   ATP + CoA + o-Succinylbenzoate => AMP + Diphosphate + O-Succinylbenzoyl-CoA  (cytosol)
   MetaNetX MNXR4944

18. 1,4-dihydroxy-2-naphthoyl-CoA synthase
   H+ + O-Succinylbenzoyl-CoA => 1,4-Dihydroxy-2-naphthoyl-CoA + H2O  (cytosol)
   Genes: F935_RS08485 or WP_016138658.1 or WP_016138542.1 or F935_RS09085

19. naphthoate synthase, EC 4.1.3.36
   O-Succinylbenzoyl-CoA => CoA + 1,4-Dihydroxy-2-naphthoate  (cytosol)
   Genes: WP_016138542.1 or F935_RS09085 or WP_016138658.1 or F935_RS08485
   MetaNetX MNXR3857

20. 1,4-dihydroxy-2-naphthoate octaprenyltransferase, EC 2.5.1.74
   1,4-Dihydroxy-2-naphthoate + H+ + all-trans-Octaprenyl diphosphate => 2-Demethylmenaquinol 8 + CO2 + Diphosphate  (cytosol)
   MetaNetX MNXR55224

21. S-adenosylmethione:2-demthylmenaquinole methyltransferase (menaquinone 8), EC 2.1.1.163
   2-Demethylmenaquinol 8 + S-Adenosyl-L-methionine => S-Adenosyl-L-homocysteine + H+ + Menaquinol 8  (cytosol)
   MetaNetX MNXR710

22. isochorismate synthase, EC 5.4.99.6
   chorismate <=> Isochorismate  (cytosol)
   Genes: F935_RS06275
   MetaNetX MNXR3070

Genes: 1217690.3.783_16.peg, 1217690.3.2064.peg, 1217690.3.2707.peg, 1217690.3.530_1.peg, F935_RS08485, WP_016138658.1, WP_016138542.1, F935_RS09085, 1217690.3.3010_11.peg, 1217690.3.531_4.peg, F935_RS06275, 1217690.3.2063.peg, 1217690.3.2704_7.peg

Subsystem: Ubiquinone and other terpenoid-quinone biosynthesis